gmx (ericamanga/SoybeanSeedModel): Reactions with no subsystem (part 11 of 14)
Organism: an organism or community that the file does not name
2668 reactions and 6126 genes.

1902. PYRROLINECARBREDUCT-RXN
   NADPH + 2 H+ + (S)-1-pyrroline-5-carboxylate → NADP + L-Proline  (plastid)
   Genes: GLYMA.19G131500 or GLYMA.03G129100

1903. PYRROLINECARBREDUCT-RXN
   2 H+ + NADH + (S)-1-pyrroline-5-carboxylate → NAD + L-proline  (cytosol)
   Genes: GLYMA.19G131500 or GLYMA.03G129100

1904. PYRROLINECARBREDUCT-RXN
   2 H+ + NADH + (S)-1-pyrroline-5-carboxylate → NAD+ + L-Proline  (plastid)
   Genes: GLYMA.19G131500 or GLYMA.03G129100

1905. Palmitate_ACT_x
   CoA + ATP + Palmitate → diphosphate + AMP + PALMITYL-COA_x  (peroxisome)

1906. Protein_Polymerisation_c
   2 H2O + 2 GTP → 2 H+ + 2 phosphate + 2 GDP + Protein-polymerisation-cost_c  (cytosol)

1907. pHIS_biomass
   L-histidyl-tRNAhis + Protein-polymerisation-cost_c + Protein-processing-cost_c + Protein-tranlocation-cost_c → HIS-tRNAs_c  (cytosol)

1908. HISTIDINE--TRNA-LIGASE-RXN
   H+ + ATP + L-histidine + HIS-tRNAs_c → diphosphate + AMP + L-histidyl-tRNAhis  (cytosol)
   Genes: GLYMA.02G188100 or GLYMA.03G183400 or GLYMA.05G234900 or GLYMA.10G175700 or GLYMA.08G042400

1909. pILE_biomass
   L-isoleucyl-tRNAile + Protein-polymerisation-cost_c + Protein-processing-cost_c + Protein-tranlocation-cost_c → ILE-tRNAs_c  (cytosol)

1910. ISOLEUCINE--TRNA-LIGASE-RXN
   H+ + L-Isoleucine + ATP + ILE-tRNAs_c → diphosphate + AMP + L-isoleucyl-tRNAile  (cytosol)
   Genes: GLYMA.12G020700 or GLYMA.11G094300 or GLYMA.17G026600

1911. pLYS_biomass
   L-lysyl-tRNAlys + Protein-polymerisation-cost_c + Protein-processing-cost_c + Protein-tranlocation-cost_c → LYS-tRNAs_c  (cytosol)

1912. LYSINE--TRNA-LIGASE-RXN
   H+ + L-lysine + ATP + LYS-tRNAs_c → diphosphate + AMP + L-lysyl-tRNAlys  (cytosol)
   Genes: GLYMA.20G064100 or GLYMA.17G158700 or GLYMA.11G210700 or GLYMA.10G069800 or GLYMA.17G028300 or GLYMA.07G245700 or GLYMA.03G109000

1913. pSER_biomass
   Protein-polymerisation-cost_c + Protein-processing-cost_c + Protein-tranlocation-cost_c + L-seryl-tRNAser → SER-tRNAs_c  (cytosol)

1914. SERINE--TRNA-LIGASE-RXN
   H+ + ATP + L-Serine + SER-tRNAs_c → diphosphate + AMP + L-seryl-tRNAser  (cytosol)
   Genes: GLYMA.20G233300 or GLYMA.06G101300 or GLYMA.04G099400 or GLYMA.10G155000

1915. pTHR_biomass
   Protein-polymerisation-cost_c + Protein-processing-cost_c + Protein-tranlocation-cost_c + L-threonyl-tRNAthr → THR-tRNAs_c  (cytosol)

1916. THREONINE--TRNA-LIGASE-RXN
   H+ + ATP + L-Threonine + THR-tRNAs_c → diphosphate + AMP + L-threonyl-tRNAthr  (cytosol)
   Genes: GLYMA.13G024000 or GLYMA.02G032800 or GLYMA.13G023900 or GLYMA.01G032500 or GLYMA.19G191200

1917. pVAL_biomass
   Protein-polymerisation-cost_c + Protein-processing-cost_c + Protein-tranlocation-cost_c + L-valyl-tRNAval → VAL-tRNAs_c  (cytosol)

1918. VALINE--TRNA-LIGASE-RXN
   H+ + L-Valine + ATP + VAL-tRNAs_c → diphosphate + AMP + L-valyl-tRNAval  (cytosol)
   Genes: GLYMA.18G051300 or GLYMA.17G187000 or GLYMA.17G186800 or GLYMA.17G186900 or GLYMA.10G239500 or GLYMA.20G155000

1919. Protein_Processing_c
   0.306 H2O + 0.306 ATP → 0.306 H+ + 0.306 phosphate + 0.306 ADP + Protein-processing-cost_c  (cytosol)

1920. Protein_Translocation_c
   1.445 H2O + 1.445 ATP → 1.445 H+ + 1.445 phosphate + 1.445 ADP + Protein-tranlocation-cost_c  (cytosol)

1921. R12-RXN
   hexulose 6-phosphate → beta;-D-fructofuranose 6-phosphate  (cytosol)
   Genes: GLYMA.20G157100 or GLYMA.10G237500 or GLYMA.08G083700 or GLYMA.05G129100

1922. R123-RXN
   H+ + H2O + N-isopropylammelide → cyanurate + isopropylamine  (cytosol)
   Genes: GLYMA.06G310300

1923. 1-octanal dehydrogenase (NAD+)
   NAD + H2O + octanal → 2 H+ + NADH + octanoate  (cytosol)

1924. octanoyl-CoA ligase
   CoA + ATP + octanoate → diphosphate + AMP + octanoyl-CoA  (cytosol)

1925. RXN-12669
   oxygen + octanoyl-CoA → hydrogen peroxide + trans-oct-2-enoyl-CoA  (cytosol)

1926. R267-RXN
   NAD + 2-hydroxy-cyclohexane-1-carbonyl-CoA → H+ + NADH + 2-ketocyclohexane-1-carbonyl-CoA  (cytosol)
   Genes: GLYMA.17G176200

1927. cyanase
   H+ + hydrogen carbonate + cyanate → CO2 + carbamate  (cytosol)
   Genes: GLYMA.10G005200

1928. cyanase
   2 H+ + carbamate → CO2 + ammonium  (cytosol)

1929. RETICULINE-OXIDASE-RXN
   oxygen + (S)-reticuline → H+ + hydrogen peroxide + (S)-scoulerine  (cytosol)
   Genes: GLYMA.10G177100 or GLYMA.20G213100

1930. RIBOKIN-RXN
   ATP + alpha;-D-ribofuranose → H+ + ADP + alpha;-D-ribose 5-phosphate  (cytosol)
   Genes: GLYMA.15G240800 or GLYMA.13G263400 or GLYMA.13G263300 or GLYMA.03G169400 or GLYMA.13G128300 or GLYMA.10G041400

1931. RXN-14997
   alpha;-D-ribose 5-phosphate ⇌ keto-D-ribose 5-phosphate  (cytosol)

1932. RXN-15346
   beta;-D-ribose 5-phosphate ⇌ keto-D-ribose 5-phosphate  (cytosol)

1933. RXN-15345
   alpha;-D-ribose 5-phosphate ⇌ beta;-D-ribose 5-phosphate  (cytosol)

1934. RNA_Processing_c
   0.4 H2O + 0.4 ATP → 0.4 H+ + 0.4 phosphate + 0.4 ADP + RNA-processing-cost_c  (cytosol)

1935. 3-dehydroquinate synthase II
   NAD + H2O + 2-amino-3,7-dideoxy-D-threo-hept-6-ulosonate → H+ + NADH + ammonium + 3-dehydroquinate  (cytosol)
   Genes: GLYMA.19G020800 or GLYMA.13G064100

1936. RXN-10060
   NADP+ + a (R)-3-hydroxycerotoyl-[acp] → H+ + NADPH + a 3-oxo-cerotoyl-[acp]  (cytosol)

1937. 3-hydroxycerotyl-[acp] dehydrase
   a (R)-3-hydroxycerotoyl-[acp] → H2O + a trans-hexacos-2-enoyl-[acp]  (cytosol)

1938. trans-hexacos-2-enoyl-[acp] reductase
   NAD + a cerotoyl-[acp] → H+ + NADH + a trans-hexacos-2-enoyl-[acp]  (cytosol)

1939. RXN-10068
   ATP + isopentenyl phosphate → ADP + DELTA3-ISOPENTENYL-PP_c  (cytosol)
   Genes: GLYMA.20G046800 or GLYMA.02G112200

1940. FPPSYN-RXN
   DELTA3-ISOPENTENYL-PP_c + geranyl diphosphate → (2E,6E)-farnesyl diphosphate + diphosphate  (cytosol)
   Genes: GLYMA.09G015600 or GLYMA.20G047100 or GLYMA.04G177500 or GLYMA.15G121400 or GLYMA.11G197200

1941. GPPSYN-RXN
   CPD-4211_c + DELTA3-ISOPENTENYL-PP_c → diphosphate + geranyl diphosphate  (cytosol)
   Genes: GLYMA.11G151600 or GLYMA.09G015600 or GLYMA.02G171800 or GLYMA.05G100400 or GLYMA.17G166000 or GLYMA.20G047100 or GLYMA.04G177500 or GLYMA.15G121400 or GLYMA.11G197200

1942. RXN-5109
   geranyl diphosphate → diphosphate + (E)-beta;-ocimene  (cytosol)
   Genes: GLYMA.12G102000 or GLYMA.06G302200

1943. RXN-5121
   geranyl diphosphate → diphosphate + tricyclene  (cytosol)
   Genes: GLYMA.12G102000 or GLYMA.06G302200

1944. RXN-8618
   H2O + geranyl diphosphate → diphosphate + geraniol  (cytosol)
   Genes: GLYMA.12G197400 or GLYMA.13G304500 or GLYMA.12G197500

1945. GERANIOL-DEHYDROGENASE-RXN
   NADP+ + geraniol → H+ + NADPH + geranial  (cytosol)
   Genes: GLYMA.13G255300 or GLYMA.15G059500

1946. RXN-9193
   geranial ⇌ neral  (cytosol)

1947. RXN-12307
   ATP + geraniol → H+ + ADP + geranyl monophosphate  (cytosol)
   Genes: GLYMA.18G059900

1948. RXN-8197
   H+ + NADPH + oxygen + geraniol → NADP+ + H2O + (6E)-8-hydroxygeraniol  (cytosol)
   Genes: GLYMA.18G223200 or GLYMA.09G076700 or GLYMA.13G265300 or GLYMA.20G148000 or GLYMA.20G147900 or GLYMA.12G160900 or GLYMA.10G200800 or GLYMA.11G108300 or GLYMA.U000100 or GLYMA.18G223000 or GLYMA.10G203500 or GLYMA.18G222900 or GLYMA.09G282300 or GLYMA.03G021200 or GLYMA.07G083000 or GLYMA.20G189600 or GLYMA.18G223100 or GLYMA.09G267300

1949. TRANS-OCTAPRENYLTRANSTRANSFERASE-RXN
   7 DELTA3-ISOPENTENYL-PP_c + geranyl diphosphate → 7 diphosphate + all-trans-nonaprenyl diphosphate  (cytosol)
   Genes: GLYMA.15G243100 or GLYMA.13G262200

1950. IPPISOM-RXN
   DELTA3-ISOPENTENYL-PP_c ⇌ CPD-4211_c  (cytosol)
   Genes: GLYMA.13G072500 or GLYMA.09G250200 or GLYMA.18G242300

1951. 4.2.3.27-RXN
   CPD-4211_c → diphosphate + isoprene  (cytosol)
   Genes: GLYMA.12G101700 or GLYMA.10G297200 or GLYMA.13G304700 or GLYMA.20G248300 or GLYMA.13G304600 or GLYMA.20G074400 or GLYMA.09G122500 or GLYMA.13G304800

1952. RXN-4303
   H+ + ATP + CPD-4211_c → diphosphate + N6-(delta;2-isopentenyl)-adenosine 5'-triphosphate  (cytosol)
   Genes: GLYMA.17G017400 or GLYMA.03G151800 or GLYMA.08G364900 or GLYMA.15G103800 or GLYMA.02G148600 or GLYMA.10G273500 or GLYMA.07G256700 or GLYMA.19G154400 or GLYMA.10G025300 or GLYMA.20G116500 or GLYMA.18G297300 or GLYMA.17G045700 or GLYMA.13G209100

1953. RXN-4305
   ADP + CPD-4211_c → diphosphate + N6-(delta;2-isopentenyl)-adenosine 5'-diphosphate  (cytosol)
   Genes: GLYMA.17G017400 or GLYMA.03G151800 or GLYMA.08G364900 or GLYMA.15G103800 or GLYMA.02G148600 or GLYMA.10G273500 or GLYMA.07G256700 or GLYMA.19G154400 or GLYMA.10G025300 or GLYMA.20G116500 or GLYMA.18G297300 or GLYMA.17G045700 or GLYMA.13G209100

1954. RXN-4307
   AMP + CPD-4211_c → diphosphate + N6-(delta;2-isopentenyl)-adenosine 5'-monophosphate  (cytosol)
   Genes: GLYMA.17G045700 or GLYMA.13G209100 or GLYMA.10G025300 or GLYMA.19G154400 or GLYMA.03G151800 or GLYMA.15G103800 or GLYMA.08G364900 or GLYMA.10G273500 or GLYMA.18G297300 or GLYMA.20G116500 or GLYMA.02G148600 or GLYMA.07G256700 or GLYMA.17G017400

1955. N6-(delta;2-isopentenyl)-adenosine 5'-monophosphate phosphoribohydrolase
   H2O + N6-(delta;2-isopentenyl)-adenosine 5'-monophosphate → D-ribofuranose 5-phosphate + N6-dimethylallyladenine  (cytosol)
   Genes: GLYMA.14G099500 or GLYMA.10G089000 or GLYMA.04G052600 or GLYMA.12G076700 or GLYMA.16G109500 or GLYMA.17G227200 or GLYMA.03G200800 or GLYMA.13G140900 or GLYMA.19G182100 or GLYMA.13G324700 or GLYMA.02G198300 or GLYMA.10G078500 or GLYMA.19G198400 or GLYMA.11G145100 or GLYMA.09G229100 or GLYMA.06G025200 or GLYMA.14G097200 or GLYMA.14G218100 or GLYMA.04G025100 or GLYMA.10G053800 or GLYMA.12G174900 or GLYMA.17G257200 or GLYMA.03G181300 or GLYMA.06G053000

1956. RXN-4621
   H+ + H2O + FAD + N6-dimethylallyladenine → 3-methyl-2-butenal + adenine + FADH2  (cytosol)
   Genes: GLYMA.15G170300 or GLYMA.13G104600 or GLYMA.09G063700 or GLYMA.09G063900 or GLYMA.19G135100 or GLYMA.03G133300 or GLYMA.17G054600 or GLYMA.09G063500 or GLYMA.17G054500 or GLYMA.13G104700

1957. RXN-7225
   CPD-4211_c + dalbergioidin → diphosphate + kievitone  (cytosol)

1958. RXN-7226
   CPD-4211_c + 2'-hydroxygenistein → diphosphate + 2,3-dehydrokievitone  (cytosol)

1959. RXN-7227
   H+ + NADPH + 2,3-dehydrokievitone → NADP+ + kievitone  (cytosol)

1960. RXN-11486
   geranylgeranyl diphosphate + 5 DELTA3-ISOPENTENYL-PP_c → 5 diphosphate + all-trans-nonaprenyl diphosphate  (cytosol)
   Genes: GLYMA.17G166000 or GLYMA.02G171800 or GLYMA.05G100400 or GLYMA.11G151600 or GLYMA.13G262200 or GLYMA.15G243100

1961. RXN-8813
   geranylgeranyl diphosphate + DELTA3-ISOPENTENYL-PP_c → diphosphate + geranylfarnesyl diphosphate  (cytosol)
   Genes: GLYMA.13G262200 or GLYMA.15G243100

1962. RXN-10464
   oxygen + H2O + norspermine → hydrogen peroxide + 3-aminopropanal + norspermidine  (cytosol)
   Genes: GLYMA.02G018800 or GLYMA.10G090700 or GLYMA.09G227500 or GLYMA.15G276500

1963. RXN-10625
   3 NADP+ + phytyl diphosphate → 3 H+ + 3 NADPH + geranylgeranyl diphosphate  (cytosol)
   Genes: GLYMA.02G273800 or GLYMA.17G100700 or GLYMA.05G026200

1964. phytoene synthase
   2 geranylgeranyl diphosphate → diphosphate + prephytoene diphosphate  (cytosol)
   Genes: GLYMA.18G000600 or GLYMA.02G283400 or GLYMA.11G256400 or GLYMA.14G209700 or GLYMA.02G240200 or GLYMA.08G306200 or GLYMA.18G111900 or GLYMA.18G121500 or GLYMA.14G031200

1965. phytoene synthase
   prephytoene diphosphate → diphosphate + 15-cis-phytoene  (cytosol)
   Genes: GLYMA.18G000600 or GLYMA.02G283400 or GLYMA.11G256400 or GLYMA.14G209700 or GLYMA.02G240200 or GLYMA.08G306200 or GLYMA.18G111900 or GLYMA.18G121500 or GLYMA.14G031200

1966. RXN-11355
   15-cis-phytoene + 2 a plastoquinone → 9,15,9'-tri-cis-zeta;-carotene + 2 a plastoquinol  (cytosol)
   Genes: GLYMA.11G253000 or GLYMA.18G003900 or GLYMA.05G120300

1967. RXN-11354
   9,15,9'-tri-cis-zeta;-carotene → 9,9'-di-cis-zeta;-carotene  (cytosol)
   Genes: GLYMA.11G252500 or GLYMA.18G004400

1968. 15-cis-phytoene desaturase
   15-cis-phytoene + a plastoquinone → a plastoquinol + 15,9'-di-cis-phytofluene  (cytosol)
   Genes: GLYMA.11G253000 or GLYMA.18G003900 or GLYMA.05G120300

1969. 15-cis-phytoene desaturase
   a plastoquinone + 15,9'-di-cis-phytofluene → 9,15,9'-tri-cis-zeta;-carotene + a plastoquinol  (cytosol)
   Genes: GLYMA.11G253000 or GLYMA.18G003900 or GLYMA.05G120300

1970. 2.5.1.41-RXN
   geranylgeranyl diphosphate + sn-glycerol 1-phosphate → diphosphate + 3-(O-geranylgeranyl)-sn-glycerol 1-phosphate  (cytosol)
   Genes: GLYMA.14G147300

1971. 5.5.1.13-RXN
   geranylgeranyl diphosphate → (-)-ent-copalyl diphosphate  (cytosol)
   Genes: GLYMA.03G154400 or GLYMA.19G157000 or GLYMA.03G154700 or GLYMA.03G154500 or GLYMA.19G156800

1972. 4.2.3.19-RXN
   (-)-ent-copalyl diphosphate → ent-kaurene + diphosphate  (cytosol)
   Genes: GLYMA.08G163900 or GLYMA.02G136000 or GLYMA.07G208900 or GLYMA.04G244200 or GLYMA.04G211100 or GLYMA.14G157400 or GLYMA.15G263300 or GLYMA.06G155000 or GLYMA.13G035600 or GLYMA.06G119100

1973. ent-kaurene 19-hydroxylase
   H+ + NADPH + oxygen + ent-kaurene → NADP+ + H2O + ent-kaurenol  (cytosol)
   Genes: GLYMA.03G154900 or GLYMA.15G002200 or GLYMA.13G371400

1974. ent-kaurenol 19-dehydrogenase
   H+ + NADPH + oxygen + ent-kaurenol → NADP+ + 2 H2O + ent-kaurenal  (cytosol)
   Genes: GLYMA.03G154900 or GLYMA.15G002200 or GLYMA.13G371400

1975. ent-kaurenal 19-hydroxylase
   NADPH + oxygen + ent-kaurenal → NADP+ + H2O + ent-kaur-16-en-19-oate  (cytosol)
   Genes: GLYMA.03G154900 or GLYMA.15G002200 or GLYMA.13G371400

1976. ent-kaurenoate monooxygenase
   H+ + NADPH + oxygen + ent-kaur-16-en-19-oate → NADP+ + H2O + ent-7alpha;-hydroxykaur-16-en-19-oate  (cytosol)
   Genes: GLYMA.15G135200 or GLYMA.09G029400

1977. ent-7alpha;-hydroxykaur-16-en-19-oate monooxygenase
   H+ + NADPH + oxygen + ent-7alpha;-hydroxykaur-16-en-19-oate → NADP+ + 2 H2O + gibberellin A12-aldehyde  (cytosol)
   Genes: GLYMA.15G135200 or GLYMA.09G029400

1978. RXN-6545
   H+ + NADPH + oxygen + gibberellin A12-aldehyde → NADP+ + H2O + gibberellin A14-aldehyde  (cytosol)
   Genes: GLYMA.07G015900

1979. GA12-aldehyde monooxygenase
   NADPH + oxygen + gibberellin A12-aldehyde → NADP+ + H2O + gibberellin A12  (cytosol)
   Genes: GLYMA.15G135200 or GLYMA.09G029400

1980. RXN-11387
   H+ + NADPH + oxygen + gibberellin A12 → NADP+ + H2O + 16alpha;, 17-epoxy gibberellin A12  (cytosol)
   Genes: GLYMA.18G218600 or GLYMA.11G201300 or GLYMA.03G106600 or GLYMA.18G218400

1981. RXN-11387
   H+ + NADH + oxygen + gibberellin A12 → NAD + H2O + 16alpha;, 17-epoxy gibberellin A12  (cytosol)
   Genes: GLYMA.18G218600 or GLYMA.11G201300 or GLYMA.03G106600 or GLYMA.18G218400

1982. RXN-13189
   2 H+ + 3 NADPH + 3 oxygen + ent-kaur-16-en-19-oate → 3 NADP+ + 4 H2O + gibberellin A12  (cytosol)
   Genes: GLYMA.15G135200 or GLYMA.09G029400

1983. RXN-13190
   2 H+ + 3 NADPH + 3 oxygen + ent-kaurene → 3 NADP+ + 4 H2O + ent-kaur-16-en-19-oate  (cytosol)
   Genes: GLYMA.03G154900 or GLYMA.15G002200 or GLYMA.13G371400

1984. RXN-10629
   NAD + 10-hydroxy-alpha;-humulene → H+ + NADH + zerumbone  (cytosol)
   Genes: GLYMA.03G208700

1985. RXN-10659
   NADP+ + a 3R-hydroxy cis delta;9-hexadecenoyl-[acp] → H+ + NADPH + a 3-oxo-cis-delta;9-hexadecenoyl-[acp]  (cytosol)

1986. myristoyl-ACP hydrolase activity
   H2O + a myristoyl-[acp] → H+ + a holo-[acyl-carrier protein] + myristate  (cytosol)
   Genes: GLYMA.03G002300

1987. RXN-10745
   H+ + NADPH + oxygen → NADP+ + hydrogen peroxide  (cytosol)
   Genes: GLYMA.20G029600 or GLYMA.08G018900 or GLYMA.07G130800 or GLYMA.08G005900 or GLYMA.05G198700 or GLYMA.06G162300 or GLYMA.03G236300 or GLYMA.05G212500 or GLYMA.11G020700 or GLYMA.19G233900 or GLYMA.20G236200 or GLYMA.09G073200 or GLYMA.04G203200 or GLYMA.10G152200 or GLYMA.01G222700 or GLYMA.15G182000 or GLYMA.05G021100 or GLYMA.17G078300

1988. RXN-10745
   H+ + NADH + oxygen → NAD + hydrogen peroxide  (cytosol)
   Genes: GLYMA.20G029600 or GLYMA.08G018900 or GLYMA.07G130800 or GLYMA.08G005900 or GLYMA.05G198700 or GLYMA.06G162300 or GLYMA.03G236300 or GLYMA.05G212500 or GLYMA.11G020700 or GLYMA.19G233900 or GLYMA.20G236200 or GLYMA.09G073200 or GLYMA.04G203200 or GLYMA.10G152200 or GLYMA.01G222700 or GLYMA.15G182000 or GLYMA.05G021100 or GLYMA.17G078300

1989. RXN-10756
   H2O + oleamide → oleate + ammonium  (cytosol)
   Genes: GLYMA.08G003100 or GLYMA.04G207800 or GLYMA.15G060700 or GLYMA.13G254200 or GLYMA.05G195500 or GLYMA.06G158000

1990. RXN-10763
   H2O + adenosine diphosphate D-ribose → 2 H+ + AMP + alpha;-D-ribose-1-phosphate  (cytosol)
   Genes: GLYMA.05G054900 or GLYMA.11G176200 or GLYMA.18G065700 or GLYMA.05G054800

1991. RXN-10769
   H2O + 4-methylumbelliferyl glucoside → beta;-D-glucose + 4-methylumbelliferone  (cytosol)
   Genes: GLYMA.09G178100 or GLYMA.07G100500 or GLYMA.11G132300

1992. RXN-10772
   H2O + beta;-gentiobiose → 2 beta;-D-glucose  (cytosol)
   Genes: GLYMA.09G178100 or GLYMA.07G100500 or GLYMA.11G132300

1993. cellobiose beta;-glucosidase
   H2O + beta;-D-cellobiose → 2 beta;-D-glucose  (cytosol)
   Genes: GLYMA.09G178100 or GLYMA.07G100500 or GLYMA.11G132300

1994. RXN-10774
   H2O + 5',5'''-diadenosine pentaphosphate → H+ + AMP + adenosine tetraphosphate  (cytosol)
   Genes: GLYMA.16G046400 or GLYMA.11G155900 or GLYMA.16G148600 or GLYMA.04G135000 or GLYMA.15G233700 or GLYMA.02G067500 or GLYMA.13G195300 or GLYMA.19G031200 or GLYMA.19G031500

1995. RXN-10811
   CoA + H2O → 2 H+ + adenosine 3',5'-bisphosphate + 4'-phosphopantetheine  (cytosol)
   Genes: GLYMA.07G204200 or GLYMA.13G171900 or GLYMA.13G232600 or GLYMA.15G080100

1996. RXN-10841
   NADP+ + all-trans-retinol ⇌ H+ + NADPH + all-trans-retinal  (cytosol)
   Genes: GLYMA.18G019900 or GLYMA.09G166100 or GLYMA.11G237000 or GLYMA.02G078600 or GLYMA.16G216200 or GLYMA.06G126500 or GLYMA.18G244400 or GLYMA.04G237500 or GLYMA.02G193500 or GLYMA.09G248400

1997. retinal oxidase
   oxygen + H2O + all-trans-retinal → H+ + hydrogen peroxide + all-trans-retinoate  (cytosol)

1998. RXN-10862
   H2O + ADP → H+ + phosphate + AMP  (cytosol)
   Genes: GLYMA.02G107700 or GLYMA.01G154700 or GLYMA.01G047100 or GLYMA.11G089700 or GLYMA.16G043500 or GLYMA.16G043300 or GLYMA.16G043400

1999. RXN-10953
   H2O + 1D-myo-inositol 5-monophosphate → phosphate + myo-inositol  (cytosol)

2000. RXN-10954
   H2O + 1D-myo-inositol 6-monophosphate → phosphate + myo-inositol  (cytosol)

2001. RXN-10967
   H2O + 5',5'''-diadenosine hexaphosphate → H+ + AMP + adenosine pentaphosphate  (cytosol)
   Genes: GLYMA.16G046400 or GLYMA.11G155900 or GLYMA.16G148600 or GLYMA.04G135000 or GLYMA.15G233700 or GLYMA.02G067500 or GLYMA.13G195300 or GLYMA.19G031200 or GLYMA.19G031500

2002. RXN-11086
   phenoxy radical VII ⇌ quinol vinyl ether  (cytosol)

2003. RXN-11112
   H2O + angiotensin II → L-Phenylalanine + angiotensin-(1-7)  (cytosol)
   Genes: GLYMA.19G174600 or GLYMA.13G133300 or GLYMA.16G025500 or GLYMA.08G285100 or GLYMA.10G291000 or GLYMA.03G129900 or GLYMA.02G095700 or GLYMA.03G173700 or GLYMA.07G056500 or GLYMA.20G240100 or GLYMA.19G132200 or GLYMA.13G082400 or GLYMA.18G285700 or GLYMA.19G255200 or GLYMA.18G140500

2004. RXN-11151
   H+ + NADPH + aldehydo-D-galacturonate → NADP+ + aldehydo-L-galactonate  (cytosol)

2005. galactonolactonase
   H+ + aldehydo-L-galactonate → H2O + L-galactono-1,4-lactone  (cytosol)

2006. anol synthase
   NADPH + coumaryl acetate → NADP+ + Acetate + trans-anol  (cytosol)

2007. trans-anol O-methyltransferase
   S-adenosyl-L-methionine + trans-anol → H+ + S-adenosyl-L-homocysteine + t-anethole  (cytosol)
   Genes: GLYMA.07G048800

2008. RXN-11388
   H+ + NADPH + oxygen + gibberellin A9 → NADP+ + H2O + 16alpha;, 17-epoxy gibberellin A9  (cytosol)
   Genes: GLYMA.18G218600 or GLYMA.11G201300 or GLYMA.03G106600 or GLYMA.18G218400

2009. RXN-11388
   H+ + NADH + oxygen + gibberellin A9 → NAD + H2O + 16alpha;, 17-epoxy gibberellin A9  (cytosol)
   Genes: GLYMA.18G218600 or GLYMA.11G201300 or GLYMA.03G106600 or GLYMA.18G218400

2010. 8-oxo-dGTP diphosphatase
   H2O + 8-oxo-dGTP → H+ + diphosphate + 8-oxo-dGMP  (cytosol)
   Genes: GLYMA.02G131100 or GLYMA.02G118300 or GLYMA.01G090900 or GLYMA.U037000 or GLYMA.02G130900 or GLYMA.12G075000 or GLYMA.02G118100

2011. RXN-11397
   H2O + 8-oxo-GTP → H+ + diphosphate + 8-oxo-GMP  (cytosol)
   Genes: GLYMA.02G131100 or GLYMA.02G118300 or GLYMA.01G090900 or GLYMA.U037000 or GLYMA.02G130900 or GLYMA.02G118100

2012. RXN-11400
   7,9,9'-cis-neurosporene → 9'-cis-neurosporene  (cytosol)
   Genes: GLYMA.02G188200

2013. RXN-11412
   H+ + NADPH + oxygen + (Z)-phenylacetaldehyde oxime → NADP+ + 2 H2O + phenylacetonitrile oxide  (cytosol)
   Genes: GLYMA.04G189500 or GLYMA.U013600 or GLYMA.03G030800 or GLYMA.03G030300 or GLYMA.03G031400 or GLYMA.03G030600 or GLYMA.01G078300 or GLYMA.U013700 or GLYMA.03G030900 or GLYMA.03G031200 or GLYMA.03G031000 or GLYMA.03G029900 or GLYMA.17G255900 or GLYMA.18G100500 or GLYMA.03G030400 or GLYMA.03G030100

2014. RXN_11414_c
   H+ + NADPH + oxygen + 3-METHYLTHIOPROPANALDOXIME_c → NADP+ + 2 H2O + CPD-12389_c  (cytosol)

2015. RXN_11415_c
   H+ + NADPH + oxygen + CPDQT-341_c → NADP+ + 2 H2O + CPD-12392_c  (cytosol)

2016. RXN_11416_c
   NADP+ + CPDQT-343_c → H+ + NADPH + CPD-12395_c  (cytosol)

2017. RXN_11417_c
   H+ + NADPH + oxygen + CPDQT-405_c → NADP+ + 2 H2O + CPD-12398_c  (cytosol)

2018. RXN_11418_c
   H+ + NADPH + oxygen + CPDQT-350_c → NADP+ + 2 H2O + CPD-12401_c  (cytosol)

2019. RXN_11419_c
   H+ + NADPH + oxygen + CPDQT-262_c → NADP+ + 2 H2O + CPD-12404_c  (cytosol)

2020. RXN-11428
   H2O + phenylacetohydroximoyl-glutathione → L-glutamate + phenylacetohydroximoyl-cysteinylglycine  (cytosol)
   Genes: GLYMA.13G255900 or GLYMA.08G066900 or GLYMA.07G183100 or GLYMA.17G070700

2021. RXN-11505
   diphosphate + UDP-D-glucose → H+ + UTP + glucose-1-phosphate  (cytosol)
   Genes: GLYMA.04G245100 or GLYMA.06G118100

2022. 2.7.7.11-RXN
   H+ + alpha;-D-xylose 1-phosphate + UTP → diphosphate + UDP-alpha;-D-xylose  (cytosol)
   Genes: GLYMA.06G118100 or GLYMA.04G245100

2023. 2.7.7.44-RXN
   H+ + UTP + alpha;-D-glucuronate 1-phosphate → diphosphate + UDP-alpha;-D-glucuronate  (cytosol)
   Genes: GLYMA.06G118100 or GLYMA.06G242400 or GLYMA.04G245100

2024. RXN-14060
   UDP-alpha;-D-glucuronate + wogonin → H+ + UDP + wogonin 7-O-beta;-D-glucuronate  (cytosol)

2025. RXN-7770
   H+ + UDP-alpha;-D-glucuronate → CO2 + UDP-D-apiose  (cytosol)
   Genes: GLYMA.13G320500 or GLYMA.11G184400 or GLYMA.U025400 or GLYMA.12G084100 or GLYMA.12G180300 or GLYMA.12G087900 or GLYMA.11G190200

2026. soyasapogenol B glucuronosyltransferase
   UDP-alpha;-D-glucuronate + soyasapogenol B → H+ + UDP + soyasapogenol B-3-O-beta;-glucuronide  (cytosol)

2027. UDP-GLUCURONATE-4-EPIMERASE-RXN
   UDP-alpha;-D-glucuronate → UDP-alpha;-D-galacturonate  (cytosol)
   Genes: GLYMA.02G208000 or GLYMA.18G002200 or GLYMA.17G069600 or GLYMA.08G109100 or GLYMA.03G027300 or GLYMA.17G134300 or GLYMA.01G139500 or GLYMA.09G232900 or GLYMA.05G052100 or GLYMA.05G152300 or GLYMA.11G254900

2028. UDP-GLUCURONATE-DECARBOXYLASE-RXN
   H+ + UDP-alpha;-D-glucuronate → CO2 + UDP-alpha;-D-xylose  (cytosol)
   Genes: GLYMA.17G027300 or GLYMA.U025400 or GLYMA.11G184400 or GLYMA.13G320500 or GLYMA.13G334500 or GLYMA.15G040000 or GLYMA.11G190200 or GLYMA.12G084100 or GLYMA.03G214700 or GLYMA.10G045800 or GLYMA.11G141300 or GLYMA.10G018400 or GLYMA.07G246600 or GLYMA.12G064600 or GLYMA.12G143400 or GLYMA.12G087900 or GLYMA.02G018000 or GLYMA.11G141200 or GLYMA.13G133800 or GLYMA.19G211300 or GLYMA.12G180300 or GLYMA.12G064700

2029. NAG1P-URIDYLTRANS-RXN
   H+ + UTP + N-acetyl-alpha;-D-glucosamine 1-phosphate → diphosphate + UDP-N-acetyl-alpha;-D-glucosamine  (cytosol)
   Genes: GLYMA.12G133100 or GLYMA.09G113700 or GLYMA.10G114200 or GLYMA.08G086700 or GLYMA.05G132100

2030. RXN-12979
   ATP + UDP-N-acetyl-alpha;-D-glucosamine → H+ + ADP + UDP-N-acetyl-alpha;-D-glucosamine 3'-phosphate  (cytosol)
   Genes: GLYMA.02G140600 or GLYMA.19G161900 or GLYMA.10G033500 or GLYMA.03G159900

2031. RXN-13122
   UDP-N-acetyl-alpha;-D-glucosamine + 2-deoxystreptamine → H+ + UDP + 2'-N-acetylparomamine  (cytosol)
   Genes: GLYMA.13G339400

2032. RXN-8976
   UDP-N-acetyl-alpha;-D-glucosamine + undecaprenyl-diphospho-N-acetylmuramoyl-L-alanyl-gamma;-D-glutamyl-L-lysyl- D-alanyl-D-alanine → H+ + UDP + ditrans,octacis-undecaprenyldiphospho-N-acetyl-(N-acetylglucosaminyl)muramoyl-L-alanyl-gamma;-D-glutamyl-L-lysyl-D-alanyl-D-alanine  (cytosol)
   Genes: GLYMA.05G242000 or GLYMA.08G049500

2033. UDPNACETYLGLUCOSAMACYLTRANS-RXN
   UDP-N-acetyl-alpha;-D-glucosamine + an (3R)-3-hydroxymyristoyl-[acp] → a holo-[acyl-carrier protein] + UDP-3-O-[(3R)-3-hydroxymyristoyl]-N-acetyl-alpha;-D-glucosamine  (cytosol)
   Genes: GLYMA.01G003200 or GLYMA.07G128800

2034. UDPACYLGLCNACDEACETYL-RXN
   H2O + UDP-3-O-[(3R)-3-hydroxymyristoyl]-N-acetyl-alpha;-D-glucosamine → Acetate + UDP-3-O-(3-hydroxymyristoyl)-alpha;-D-glucosamine  (cytosol)
   Genes: GLYMA.02G085100

2035. UDPHYDROXYMYRGLUCOSAMNACETYLTRANS-RXN
   UDP-3-O-(3-hydroxymyristoyl)-alpha;-D-glucosamine + an (3R)-3-hydroxymyristoyl-[acp] → H+ + a holo-[acyl-carrier protein] + UDP-2,3-bis[O-(3R)-3-hydroxymyristoyl]-alpha;-D-glucosamine  (cytosol)
   Genes: GLYMA.11G002900 or GLYMA.01G240700

2036. LIPIDADISACCHARIDESYNTH-RXN
   UDP-2,3-bis[O-(3R)-3-hydroxymyristoyl]-alpha;-D-glucosamine + 2,3-bis[(3R)-3-hydroxymyristoyl]-alpha;-D-glucosaminyl 1-phosphate → H+ + UDP + lipid A disaccharide  (cytosol)
   Genes: GLYMA.02G100600

2037. TETRAACYLDISACC4KIN-RXN
   ATP + lipid A disaccharide → H+ + ADP + lipid IVA  (cytosol)
   Genes: GLYMA.08G318300 or GLYMA.18G095300

2038. LIPIDXSYNTHESIS-RXN
   H2O + UDP-2,3-bis[O-(3R)-3-hydroxymyristoyl]-alpha;-D-glucosamine → 2 H+ + 2,3-bis[(3R)-3-hydroxymyristoyl]-alpha;-D-glucosaminyl 1-phosphate + UMP  (cytosol)

2039. RXN-12196
   H2O + UTP → H+ + phosphate + UDP  (cytosol)
   Genes: GLYMA.02G107700 or GLYMA.01G154700 or GLYMA.01G047100 or GLYMA.11G089700 or GLYMA.01G158800

2040. RXN-12199
   2 H2O + UTP → 2 H+ + 2 phosphate + UMP  (cytosol)
   Genes: GLYMA.02G107700 or GLYMA.01G154700 or GLYMA.01G047100 or GLYMA.11G089700

2041. UDP-N-acetylgalactosamine diphosphorylase
   H+ + UTP + N-acetyl-alpha;-D-galactosamine 1-phosphate → diphosphate + UDP-N-acetyl-alpha;-D-galactosamine  (cytosol)
   Genes: GLYMA.08G086700 or GLYMA.05G132100

2042. RXN-14100
   UTP + 2'-deoxycytidine → H+ + UDP + dCMP  (cytosol)

2043. RXN-14139
   H2O + UTP → H+ + diphosphate + UMP  (cytosol)

2044. RXN-14325
   ATP + UTP + ammonium → 2 H+ + phosphate + ADP + CTP  (cytosol)

2045. RXN-3
   H+ + UTP + alpha;-D-galacturonate 1-phosphate → diphosphate + UDP-alpha;-D-galacturonate  (cytosol)

2046. RXN-11524
   H2O + petiveriin → pyruvate + ammonium + phenylmethanesulfenate  (cytosol)
   Genes: GLYMA.01G009200 or GLYMA.04G085700 or GLYMA.14G062400 or GLYMA.06G087200 or GLYMA.19G097600 or GLYMA.06G087300 or GLYMA.14G145400

2047. RXN-11531
   H+ + NADPH + oxygen + 3-epi-6-deoxocathasterone → NADP+ + H2O + 6-deoxotyphasterol  (cytosol)
   Genes: GLYMA.02G104100 or GLYMA.02G104000 or GLYMA.02G051600 or GLYMA.11G073300 or GLYMA.08G193900 or GLYMA.04G030100 or GLYMA.01G170000 or GLYMA.07G010700

2048. RXN-4241
   oxygen + 6-deoxotyphasterol → H2O + typhasterol  (cytosol)
   Genes: GLYMA.13G052900 or GLYMA.19G033900 or GLYMA.08G250000 or GLYMA.18G272300

2049. RXN-11538
   H+ + NADPH + oxygen + typhasterol → NADP+ + H2O + 7-oxatyphasterol  (cytosol)
   Genes: GLYMA.18G272300 or GLYMA.08G250000 or GLYMA.19G033900 or GLYMA.13G052900

2050. RXN-11537
   H+ + NADPH + oxygen + teasterone → NADP+ + H2O + 7-oxateasterone  (cytosol)
   Genes: GLYMA.18G272300 or GLYMA.08G250000 or GLYMA.19G033900 or GLYMA.13G052900

2051. RXN-11539
   7-oxateasterone → 7-oxatyphasterol  (cytosol)

2052. carboxynorspermidine synthase
   NADP+ + H2O + carboxynorspermidine → H+ + NADPH + propane-1,3-diamine + L-aspartate-semialdehyde  (cytosol)
   Genes: GLYMA.12G021500

2053. carboxyspermidine synthase
   NADP+ + H2O + carboxyspermidine → H+ + NADPH + putrescine + L-aspartate-semialdehyde  (cytosol)
   Genes: GLYMA.12G021500

2054. RXN-11623
   oxygen + H2O + S-(2E,6E)-farnesyl-L-cysteine → hydrogen peroxide + L-cysteine + (2E,6E)-farnesal  (cytosol)
   Genes: GLYMA.06G155700

2055. FARNESOL-DEHYDROGENASE-RXN
   H+ + NADPH + (2E,6E)-farnesal → NADP+ + (2E,6E)-farnesol  (cytosol)

2056. RXN-12304
   ATP + (2E,6E)-farnesol → H+ + ADP + 2-trans,-6-trans-farnesyl monophosphate  (cytosol)
   Genes: GLYMA.18G059900

2057. farnesol dehydrogenase (NAD+)
   NAD + (2E,6E)-farnesol → H+ + NADH + (2E,6E)-farnesal  (cytosol)
   Genes: GLYMA.06G038700

2058. RXN-11619
   NAD + H2O + (2E,6E)-farnesal → 2 H+ + NADH + (2-trans-6-trans)-farnesoate  (cytosol)

2059. 3-oxo-myristate decarboxylase
   H+ + 3-oxo-myristate → CO2 + 2-tridecanone  (cytosol)
   Genes: GLYMA.07G117900 or GLYMA.07G118000 or GLYMA.11G059500 or GLYMA.01G182700 or GLYMA.11G059400 or GLYMA.01G181300

2060. RXN-11695
   FAD → AMP + riboflavin cyclic-4',5'-phosphate  (cytosol)
   Genes: GLYMA.07G107100 or GLYMA.09G170600

2061. RXN-11811
   H+ + ammonia ⇌ ammonium  (cytosol)

2062. RXN-11832
   ATP + CMP → ADP + CDP  (cytosol)
   Genes: GLYMA.09G232300 or GLYMA.12G004200 or GLYMA.07G121000 or GLYMA.03G102700

2063. 4alpha;,14alpha;-dimethyl-5alpha;-cholesta-8,24-dien-3beta;-ol 14-demethylase
   2 H+ + 3 NADPH + 3 oxygen + 4alpha;,14alpha;-dimethyl-5alpha;-cholesta-8,24-dien-3beta;-ol → 3 NADP+ + 4 H2O + Formate + 4alpha;-methyl-5alpha;-cholesta-8,14,24-trien-3beta;-ol  (cytosol)

2064. 5-epiaristolochene 1,3-dihydroxylase
   2 H+ + 2 NADPH + 2 oxygen + (+)-5-epi-aristolochene → 2 NADP+ + 2 H2O + capsidiol  (cytosol)
   Genes: GLYMA.18G080100

2065. 3-deoxy-D-manno-octulosonate hydrolase
   H2O + (KDO)2-lipid A → 3-deoxy-D-manno-octulosonate + KDO-lipid A  (cytosol)
   Genes: GLYMA.13G092900 or GLYMA.13G092800 or GLYMA.17G067600

2066. RXN_11956_c
   H+ + NADH + oxygen + CPD-12860_c → NAD + H2O + CPD-12917_c  (cytosol)

2067. RXN_11957_c
   H+ + NADH + oxygen + CPD-12917_c → NAD + 2 H2O + CPD-12927_c  (cytosol)

2068. RXN-12042
   ATP + UDP-N-acetylmuramoyl-L-alanyl--D-glutamate + D-lysine → H+ + phosphate + ADP + UDP-N-acetylmuramoyl-L-alanyl-gamma;-D-glutamyl-D-lysine  (cytosol)
   Genes: GLYMA.08G015200 or GLYMA.05G208600

2069. N,N-dihydroxy-L-tryptophan carboxy-lyase
   H+ + N,N-dihydroxy-L-tryptophan → CO2 + H2O + E-indol-3-ylacetaldoxime  (cytosol)

2070. RXN-11413
   H+ + NADPH + oxygen + E-indol-3-ylacetaldoxime → NADP+ + 2 H2O + indole-3-acetonitrile oxide  (cytosol)
   Genes: GLYMA.03G030600 or GLYMA.03G030100 or GLYMA.03G030400 or GLYMA.03G031400 or GLYMA.03G030900 or GLYMA.18G100500 or GLYMA.17G255900 or GLYMA.U013700 or GLYMA.03G031000 or GLYMA.03G031200 or GLYMA.03G030300 or GLYMA.01G078300 or GLYMA.03G030800 or GLYMA.03G029900 or GLYMA.U013600 or GLYMA.04G189500

2071. indol-3-ylacetaldoxime isomerase
   E-indol-3-ylacetaldoxime ⇌ (Z)-indol-3-ylacetaldoxime  (cytosol)

2072. RXN-12070
   H2O + (2Z,4E,7E)-2-hydroxy-6-oxonona-2,4,7-triene-1,9-dioate → H+ + fumarate + (2Z)-2-hydroxypenta-2,4-dienoate  (cytosol)
   Genes: GLYMA.06G057200 or GLYMA.20G025700 or GLYMA.06G140200 or GLYMA.02G116200 or GLYMA.01G058400

2073. RXN-12085
   NADP+ + cortisol → H+ + NADPH + cortisone  (cytosol)
   Genes: GLYMA.05G203300 or GLYMA.05G203400 or GLYMA.01G227900 or GLYMA.08G010800 or GLYMA.05G203200 or GLYMA.11G015100

2074. RXN-12086
   H2O + tributyrin → H+ + butanoate + 1,2-dibutyrin  (cytosol)
   Genes: GLYMA.10G203300

2075. RXN-12087
   H2O + vinylacetate → Formate + allyl alcohol  (cytosol)
   Genes: GLYMA.10G203300

2076. ALLYL-ALCOHOL-DEHYDROGENASE-RXN
   NADP+ + allyl alcohol → H+ + NADPH + acrolein  (cytosol)
   Genes: GLYMA.03G066800 or GLYMA.09G229500 or GLYMA.12G006800 or GLYMA.03G066600 or GLYMA.01G102500 or GLYMA.01G102900 or GLYMA.03G070100 or GLYMA.01G102600 or GLYMA.18G187600 or GLYMA.07G137200 or GLYMA.03G066700 or GLYMA.18G187900 or GLYMA.03G091300 or GLYMA.03G098900 or GLYMA.12G193400 or GLYMA.13G309100 or GLYMA.07G123200 or GLYMA.03G098800 or GLYMA.03G098500 or GLYMA.03G099000 or GLYMA.18G298200 or GLYMA.03G097600 or GLYMA.03G098600 or GLYMA.12G193500 or GLYMA.08G363900 or GLYMA.06G222500

2077. RXN-12281
   H+ + NADPH + acrolein → NADP+ + propanal  (cytosol)

2078. RXN-9561
   propanal + norfuraneol → H2O + (2E)-4-hydroxy-5-methyl-2-propylidene-3(2H)-furanone  (cytosol)

2079. RXN-9567
   H+ + NADPH + (2E)-4-hydroxy-5-methyl-2-propylidene-3(2H)-furanone → NADP+ + 4-hydroxy-5-methyl-2-propyl-3(2H)-furanone  (cytosol)
   Genes: GLYMA.19G008700 or GLYMA.19G008300 or GLYMA.19G008500 or GLYMA.19G008600 or GLYMA.16G073600

2080. 3-dehydroshikimate dehydrogenase
   NADP+ + 3-dehydroshikimate → H+ + NADPH + 3,5-didehydroshikimate  (cytosol)
   Genes: GLYMA.08G264000 or GLYMA.01G082200 or GLYMA.20G230300

2081. RXN-12132
   3,5-didehydroshikimate → gallate  (cytosol)

2082. RXN-12140
   H2O + (9Z,12Z)-15,16-epoxyoctadeca-9,12-dienoate → (9Z,12Z)-15,16-dihydroxyoctadeca-9,12-dienoate  (cytosol)

2083. RXN-12141
   H2O + (12Z,15Z)-9,10-epoxyoctadeca-12,15-dienoate → (12Z,15Z)-9,10-dihydroxyoctadeca-12,15-dienoate  (cytosol)

2084. RXN-12142
   H2O + (9Z,15Z)-12,13-epoxy-octadeca-9,15-dienoate → (9Z,15Z)-12,13-dihydroxyoctadeca-9,15-dienoate  (cytosol)

2085. behenate omega;-hydroxylase
   H+ + NADPH + oxygen + behenate → NADP+ + H2O + 22-hydroxydocosanoate  (cytosol)
   Genes: GLYMA.19G003500 or GLYMA.11G100100 or GLYMA.09G282700 or GLYMA.20G002700

2086. RXN-12156
   NADP+ + 22-hydroxydocosanoate → H+ + NADPH + 22-oxo-docosanoate  (cytosol)

2087. RXN-12157
   NADP+ + H2O + 22-oxo-docosanoate → 2 H+ + NADPH + docosanedioate  (cytosol)

2088. RXN-12197
   H2O + UDP → H+ + phosphate + UMP  (cytosol)
   Genes: GLYMA.02G107700 or GLYMA.01G154700 or GLYMA.01G047100 or GLYMA.11G089700

2089. RXN-12292
   H+ + NADPH + (cis)-crotonaldehyde → NADP+ + butanal  (cytosol)

2090. RXN-12295
   H+ + NADPH + 1-penten-3-one → NADP+ + 1-pentan-3-one  (cytosol)

2091. RXN-12296
   H+ + NADPH + trans-4-hexen-3-one → NADP+ + hexan-3-one  (cytosol)

2092. RXN-12297
   H+ + NADPH + trans-2-pentenal → NADP+ + trans-2-pentenol  (cytosol)
   Genes: GLYMA.03G241400 or GLYMA.01G102900 or GLYMA.10G155300 or GLYMA.20G233000 or GLYMA.19G238900 or GLYMA.03G238800

2093. RXN-12325
   ATP + geranylgeraniol → H+ + ADP + all-trans-geranyl-geranyl monophosphate  (cytosol)
   Genes: GLYMA.18G059900

2094. RXN-12428
   H2O + neo-lambda;-carrahexaose → neo-lambda;-carratetraose + neo-lambda;-carrabiose  (cytosol)
   Genes: GLYMA.03G076900 or GLYMA.01G111300

2095. RXN-12430
   H2O + 1-palmitoyl-2-linoleoyl-phosphatidylcholine → H+ + palmitate + 1-18:2-lysophosphatidylcholine  (cytosol)
   Genes: GLYMA.15G081400 or GLYMA.13G231100 or GLYMA.12G129200 or GLYMA.07G204800

2096. RXN-12451
   H+ + NADPH + (+)-pinoresinol → NADP+ + (-)-lariciresinol  (cytosol)
   Genes: GLYMA.09G211500 or GLYMA.16G103900

2097. (-)-lariciresinol reductase
   H+ + NADPH + (-)-lariciresinol → NADP+ + (+)-secoisolariciresinol  (cytosol)
   Genes: GLYMA.09G211500 or GLYMA.16G103900 or GLYMA.06G001000 or GLYMA.01G009500

2098. RXN-12567
   (S)-3-hydroxyhexanoyl-CoA → H2O + trans-hex-2-enoyl-CoA  (cytosol)
   Genes: GLYMA.17G034100 or GLYMA.07G239200 or GLYMA.01G088700

2099. 3-hydroxyhexanoyl-CoA dehydrogenase
   NAD + (S)-3-hydroxyhexanoyl-CoA → H+ + NADH + 3-oxohexanoyl-CoA  (cytosol)

2100. RXN-12613
   H2O + aminomethylpyrimidine → ammonium + hydroxymethylpyrimidine  (cytosol)
   Genes: GLYMA.20G226700 or GLYMA.10G164300

2101. RXN-12642
   NADP+ + sphinganine (C20) → H+ + NADPH + 3-dehydrosphinganine (C20)  (cytosol)
   Genes: GLYMA.13G207200 or GLYMA.15G105400

2102. RXN-12645
   NADP+ + L-threo-sphinganine → H+ + NADPH + 3-dehydrosphinganine  (cytosol)
   Genes: GLYMA.13G207200 or GLYMA.15G105400

2103. RXN-12673
   H+ + NADPH + perakine → NADP+ + raucaffrinoline  (cytosol)
   Genes: GLYMA.10G243700 or GLYMA.06G260200 or GLYMA.10G161700 or GLYMA.08G259500 or GLYMA.06G260300 or GLYMA.03G248700 or GLYMA.03G248400 or GLYMA.03G248500 or GLYMA.19G244200 or GLYMA.03G248600 or GLYMA.19G098800 or GLYMA.03G246700 or GLYMA.10G243600 or GLYMA.10G109700 or GLYMA.19G098700 or GLYMA.16G119300 or GLYMA.19G255400 or GLYMA.16G082100 or GLYMA.12G141600

2104. 30-hydroxy-beta;-amyrin 11-hydroxylase
   H+ + NADPH + oxygen + 30-hydroxy-beta;-amyrin → NADP+ + H2O + 11alpha;,30-dihydroxy-beta;-amyrin  (cytosol)
   Genes: GLYMA.01G199800

2105. 11alpha;,30-dihydroxy-beta;-amyrin dehydrogenase
   H+ + NADPH + oxygen + 11alpha;,30-dihydroxy-beta;-amyrin → NADP+ + 2 H2O + 30-hydroxy-11-oxo-beta;-amyrin  (cytosol)
   Genes: GLYMA.13G261700 or GLYMA.15G243300 or GLYMA.15G244300 or GLYMA.13G262000 or GLYMA.15G245100 or GLYMA.06G227400 or GLYMA.08G238100 or GLYMA.06G227300 or GLYMA.06G238500 or GLYMA.13G277100 or GLYMA.13G262100 or GLYMA.15G245300 or GLYMA.15G244200 or GLYMA.09G102200

2106. RXN-12686
   H2O + pheophytin b → H+ + pheophorbide b + phytol  (cytosol)
   Genes: GLYMA.09G226000 or GLYMA.12G010600 or GLYMA.10G135400 or GLYMA.09G230500 or GLYMA.20G214000 or GLYMA.U018300 or GLYMA.02G055200 or GLYMA.16G138000 or GLYMA.18G000300

2107. phytol dehydrogenase
   NAD + phytol → H+ + NADH + phytenal  (cytosol)

2108. phytenal dehydrogenase
   NAD + H2O + phytenal → 2 H+ + NADH + phytenate  (cytosol)

2109. RXN-12718
   H2O + (1E,2Z)-3-hydroxy-5,9,17-trioxo-4,5:9,10-disecoandrosta-1 (10),2-dien-4-oate → H+ + 3-[(3aS,4S,7aS)-7a-methyl-1,5-dioxo-octahydro-1H-inden-4-yl]propanoate + (2Z,4Z)-2-hydroxyhexa-2,4-dienoate  (cytosol)
   Genes: GLYMA.20G217600 or GLYMA.10G111700 or GLYMA.11G209300 or GLYMA.03G194800 or GLYMA.04G056700

2110. RXN-12753
   NADH + H2O → (S)-NADHX  (cytosol)

2111. NADH-forming)
   ATP + (S)-NADHX → H+ + NADH + phosphate + ADP  (cytosol)
   Genes: GLYMA.17G016200 or GLYMA.07G257800

2112. NAD(P)H-hydrate epimerase
   (R)-NADHX ⇌ (S)-NADHX  (cytosol)
   Genes: GLYMA.04G093600 or GLYMA.06G095500

2113. RXN-12754
   NADH + H2O → (R)-NADHX  (cytosol)